# Fructose and mannose metabolism - Mycoplasma capricolum subsp. capripneumoniae 87001
KEGG pathway mcai00051
Organism: Mycoplasma capricolum subsp. capripneumoniae 87001 (Prokaryotes > Bacteria > Mycoplasmatota > Mycoplasma)
Genes are placed on KEGG's reference pathway by orthology. The organism may not use every step.
Class: Metabolism > Carbohydrate metabolism

Reactions
D-Fructose 6-phosphate <=> D-Mannose 6-phosphate. D-Mannose 6-phosphate <=> D-Fructose 6-phosphate (R00772, EC 5.3.1.8). Catalysed by mannose-6-phosphate isomerase: MCCG_0558.
D-Fructose 6-phosphate => D-Fructose 1,6-bisphosphate. ATP + D-Fructose 6-phosphate <=> ADP + D-Fructose 1,6-bisphosphate (R00756, EC 2.7.1.11). Catalysed by 6-phosphofructokinase 1: MCCG_0271.
D-Fructose 1,6-bisphosphate <=> D-Glyceraldehyde 3-phosphate. D-Fructose 1,6-bisphosphate <=> Glycerone phosphate + D-Glyceraldehyde 3-phosphate (R01068, EC 4.1.2.13). Catalysed by fructose-bisphosphate aldolase, class II: MCCG_0160.
D-Glyceraldehyde 3-phosphate <=> Glycerone phosphate (R01015, EC 5.3.1.1). Catalysed by triosephosphate isomerase (TIM): MCCG_0848.
D-Fructose 1-phosphate <=> Glycerone phosphate + D-Glyceraldehyde (R02568, EC 4.1.2.13). Catalysed by fructose-bisphosphate aldolase, class II: MCCG_0160.
D-Fructose 1-phosphate => D-Fructose 1,6-bisphosphate. ATP + D-Fructose 1-phosphate <=> ADP + D-Fructose 1,6-bisphosphate (R13203, EC 2.7.1.56). Catalysed by 1-phosphofructokinase: MCCG_0705, MCCG_0968.
D-Fructose => D-Fructose 1-phosphate. Protein N(pi)-phospho-L-histidine + D-Fructose <=> Protein histidine + D-Fructose 1-phosphate (R03232, EC 2.7.1.202). Catalysed by fructose PTS system EIIBC or EIIC component: MCCG_0969.
Sorbitol 6-phosphate <=> D-Fructose 6-phosphate. Sorbitol 6-phosphate + NAD+ <=> D-Fructose 6-phosphate + NADH + H+ (R07133, EC 1.1.1.140). Catalysed by sorbitol-6-phosphate 2-dehydrogenase: MCCG_0031.
D-Allose 6-phosphate <=> D-Allulose 6-phosphate (R09030, EC 5.3.1.6). Catalysed by ribose 5-phosphate isomerase B: MCCG_0093.
D-Mannitol 1-phosphate <=> D-Fructose 6-phosphate. D-Mannitol 1-phosphate + NAD+ <=> D-Fructose 6-phosphate + NADH + H+ (R00758, EC 1.1.1.17). Catalysed by mannitol-1-phosphate 5-dehydrogenase: MCCG_0035.
Mannitol => D-Mannitol 1-phosphate. Protein N(pi)-phospho-L-histidine + Mannitol <=> Protein histidine + D-Mannitol 1-phosphate (R02704, EC 2.7.1.197). Catalysed by mannitol PTS system EIIA component: MCCG_0032, MCCG_0541; mannitol PTS system EIICBA or EIICB component: MCCG_0029, MCCG_0540.
